List of metabolite (bioasp/meneco): glycine biosynthesis II
Organism: an organism or community that the file does not name
3 reactions.
The model file names no subsystems; reactions are grouped by the subsystem or pathway that their identifiers have in BiGG, VMH, KEGG or MetaCyc, so a group may be only a fragment of its pathway.

reaction | equation | compartment | EC | gene rule | PMID
RXN-8629 | NAD + |DIHYDROLIPOYL-GCVH| <-> NADH + H+ + |PROTEIN-LIPOYLLYSINE| | COO | - | - | -
P-protein | |PROTEIN-LIPOYLLYSINE| + Glycine <-> CO2 + |AMINOMETHYLDIHYDROLIPOYL-GCVH| | COO | - | - | -
S-aminomethyldihydrolipoylprotein:(6S)-tetrahydrofolate aminomethyltransferase (ammonia-forming) | Tetrahydrofolate + |AMINOMETHYLDIHYDROLIPOYL-GCVH| <-> |DIHYDROLIPOYL-GCVH| + NH3 + 5-10-Methylenetetrahydrofolate | COO | - | - | -